EMBL GEMs Staphylococcus epidermidis ATCC 12228: genome-scale metabolic model of Staphylococcus epidermidis ATCC 12228
Built automatically with CarveMe from the RefSeq genome (Machado et al. 2018, PMID 30192979).

The model has 1154 reactions, 864 metabolites and 649 genes. Metabolites by compartment: cytosol 618, extracellular space 137, periplasm 109.
The model file names no subsystems; reactions are grouped by the subsystem or pathway that their identifiers have in BiGG, VMH, KEGG or MetaCyc, so a group may be only a fragment of its pathway.

Subsystems (reactions, genes):
- Exchange and demand reactions: 139, 0
- Cofactor and Prosthetic Group Biosynthesis: 91, 81
- Nucleotide Salvage Pathway: 85, 37
- Cell Envelope Biosynthesis: 76, 26
- Transport: 72, 90
- Transport, Inner Membrane: 68, 15
- Glycerophospholipid metabolism: 66, 7
- Alternate Carbon Metabolism: 55, 45
- Transport, extracellular: 43, 40
- Transport, Outer Membrane Porin: 33, 0
- Membrane Lipid Metabolism: 26, 15
- Inorganic Ion Transport and Metabolism: 24, 7
- Purine and Pyrimidine Biosynthesis: 22, 23
- Arginine and proline metabolism: 19, 19
- Methionine Metabolism: 19, 11
- Glycolysis / Gluconeogenesis: 19, 26
- Tyrosine, Tryptophan, and Phenylalanine Metabolism: 18, 20
- Oxidative Phosphorylation: 15, 20
- Valine, leucine, and isoleucine metabolism: 14, 11
- Threonine and Lysine Metabolism: 13, 14
- Pyruvate metabolism: 10, 10
- Citric Acid Cycle: 10, 13
- Cysteine Metabolism: 10, 14
- Histidine metabolism: 10, 9
- Pentose phosphate pathway: 8, 7
- Amino acids and related molecules: 7, 5
- Transport, Outer Membrane: 6, 0
- Sterol Biosynthesis: 6, 3
- Glycine and Serine Metabolism: 6, 5
- Reactions with no subsystem: 6, 4
- 4 hydroxyphenylacetate catabolism: 5, 1
- Murein Recycling: 5, 2
- Folate Metabolism: 5, 5
- Alanine and Aspartate Metabolism: 5, 6
- Nitrogen metabolism: 5, 4
- Fatty Acid Metabolism: 5, 0
- Fatty acid synthesis: 5, 2
- Aromatic Compounds Degradation, Toluene Pathway: 4, 2
- Butanoate metabolism: 4, 4
- TCA cycle: 4, 6
- Amino Acid Metabolism: 4, 3
- Methylglyoxal Metabolism: 4, 3
- Coenzymes and prosthetic groups: 4, 2
- Anaplerotic Reactions: 4, 5
- Galactose metabolism: 3, 3
- Lipids: 3, 2
- Fatty Acid Degradation: 3, 2
- Other Amino Acid Metabolism: 3, 2
- Purine metabolism: 3, 3
- Pyrimidine metabolism: 3, 3
- Fatty acid activation: 3, 1
- Glutamate metabolism: 3, 5
- Glyoxylate Metabolism: 3, 4
- Murein Biosynthesis: 3, 3
- Valine, leucine and isoleucine degradation: 3, 3
- Nucleotides and nucleic acids: 2, 2
- Nucleotides: 2, 2
- Glycerolipid metabolism: 2, 3
- Sulfur metabolism: 2, 1
- Glycine, serine and threonine metabolism: 2, 3
- Lipid & Cell Wall Metabolism: 2, 1
- Nucleotide Metabolism: 2, 2
- Riboflavin metabolism: 2, 2
- Polyprenyl Metabolism: 2, 1
- Phosphate and sulfur: 2, 2
- Energy Metabolism: 2, 0
- Putative Transporters: 2, 1
- ATP-driven transport: 2, 2
- Biomass and maintenance functions: 2, 3
- Respiration: 2, 2
- Glycogen and sucrose metabolism: 2, 1
- Carbohydrate Metabolism: 1, 1
- Alternate Carbon, Butanediol Metabolism: 1, 4
- Pyruvate Met: 1, 1
- Stickland Reaction: 1, 1
- ARG transport: 1, 1
- Alternate Carbon and Nitrogen source, Amines and Polyamines Metabolism: 1, 1
- Membrane bioenergetics: 1, 1
- Respiratory chain: 1, 0
- One carbon pool by folate: 1, 2
- Glyoxylate and dicarboxylate metabolism: 1, 1
- Glutathione metabolism: 1, 2
- Tyrosine metabolism: 1, 1
- Vitamins and Cofactor Biosynthesis: 1, 0
- Fatty acid elongation: 1, 2
- Starch and sucrose metabolism: 1, 1
- Inositol phosphate metabolism: 1, 0
- Wood Ljungadhl Pathway: 1, 0
- Nicotinate and nicotinamide metabolism: 1, 1
- Nitrite metabolism: 1, 1
- ORN transport: 1, 3
- Central Metabolism: 1, 1
- Raffinose Metabolism: 1, 1
- Alanine, aspartate and glutamate metabolism: 1, 0
- FUM transport: 1, 1
- Cofactor and Prosthetic Group Metabolism: 1, 4
- Glycine, serine, alanine, and threonine metabolism: 1, 1
- Thiamine metabolism: 1, 1
- Tryptophan metabolism: 1, 1
- Aminosugar metabolism: 1, 1
- UREA CYCLE: 1, 7

Biomass reaction Biomass reaction: 0.000215957 10-Formyltetrahydrofolate + 0.497466 L-Alanine + 0.000215957 S-Adenosyl-L-methionine + 0.286451 L-Arginine + 0.233442 L-Asparagine + 0.233442 L-Aspartate + 52.4155 ATP + 0.00504062 Calcium + 0.00504062 Chloride + 0.000557809 Coenzyme A + 9.68419e-05 Co2+ + 0.129292 CTP + 0.000686609 Cu2+ + 0.0886878 L-Cysteine + 0.0253397 DATP + 0.0261638 DCTP + 0.0261638 DGTP + 0.0253397 DTTP + 0.000215957 Flavin adenine dinucleotide oxidized + 0.00650293 Fe2+ + 0.00756142 Fe3+ + 0.254849 L-Glutamine + 0.254849 L-Glutamate + 0.59329 Glycine + 0.208303 GTP + 47.0666 H2O + 0.0917461 L-Histidine + 0.281354 L-Isoleucine + 0.189029 Potassium + 0.436303 L-Leucine + 0.332324 L-Lysine + 0.148832 L-Methionine + 0.00840103 Magnesium + 0.000215957 5,10-Methylenetetrahydrofolate + 0.000669178 Mn2+ + 9.68419e-05 Menaquinol 8 + 0.00177318 Nicotinamide adenine dinucleotide + 0.000432883 Nicotinamide adenine dinucleotide phosphate + 0.179414 L-Phenylalanine + 0.214074 L-Proline + 0.000215957 Pyridoxal 5'-phosphate + 0.000215957 Riboflavin + 0.208977 L-Serine + 0.004201 Sulfate + 0.000215957 5,6,7,8-Tetrahydrofolate + 0.000215957 Thiamine diphosphate + 0.245675 L-Threonine + 0.0550478 L-Tryptophan + 0.133541 L-Tyrosine + 0.0968419 Undecaprenyl-diphospho-N-acetylmuramoyl-(N-acetylglucosamine)-L-ala-D-glu-meso-2,6-diaminopimeloyl-D-ala-D-ala + 0.139553 UTP + 0.409798 L-Valine + 0.000330231 Zinc => 52.2462 ADP + 52.2462 H+ + 52.242 Phosphate + 0.749462 Diphosphate